KBase model GCF_000176855.2: Pyruvate metabolism
Organism: Paracidovorax avenae ATCC 19860
8 reactions and 13 genes.
The model file names no subsystems; reactions are grouped by the subsystem or pathway that their identifiers have in BiGG, VMH, KEGG or MetaCyc, so a group may be only a fragment of its pathway.

- 2 Cytochrome c3+ + L-Lactate <-> Pyruvate + 2 H+ + 2 Cytochrome c2+ in the cytosol. (S)-Lactate:ferricytochrome-c 2-oxidoreductase (EC 1.1.2.3), encoded by lldD [ACAV_RS16890] and ACAV_RS15870 and ACAV_RS02420.
- H2O + ATP + Pyruvate -> Phosphate + AMP + Phosphoenolpyruvate + 3 H+ in the cytosol. ATP:pyruvate,water phosphotransferase (EC 2.7.9.2), encoded by ACAV_RS22890 and ppsA [ACAV_RS06935].
- Phosphate + Oxaloacetate + H+ <-> H2O + CO2 + Phosphoenolpyruvate in the cytosol. phosphate:oxaloacetate carboxy-lyase (adding phosphate;phosphoenolpyruvate-forming) (EC 4.1.1.31), encoded by ppc [ACAV_RS15670].
- H2O + (R)-S-Lactoylglutathione -> GSH + H+ + D-Lactate in the cytosol. (R)-S-Lactoylglutathione hydrolase (EC 3.1.2.6), encoded by gloB [ACAV_RS12630].
- (R)-S-Lactoylglutathione <-> GSH + 2-Oxopropanal in the cytosol. (R)-S-Lactoylglutathione methylglyoxal-lyase (isomerizing) (EC 4.4.1.5), encoded by gloA [ACAV_RS12215] and ACAV_RS10060.
- H2O + Acetyl-CoA + Glyoxalate -> CoA + H+ + L-Malate in the cytosol. acetyl-CoA:glyoxylate C-acetyltransferase (thioester-hydrolysing, carboxymethyl-forming) (EC 2.3.3.9, 4.1.3.2), encoded by ACAV_RS02275.
- FAD + H+ + L-Malate <-> Oxaloacetate + FADH2 in the cytosol. (S)-Malate:(acceptor) oxidoreductase (EC 1.1.5.4), encoded by mqo [ACAV_RS05760].
- NADP + L-Malate -> NADPH + CO2 + Pyruvate in the cytosol. (S)-Malate:NADP+ oxidoreductase(oxaloacetate-decarboxylating) (EC 1.1.1.40), encoded by ACAV_RS05265 and ACAV_RS23560.

Genes: mqo, ACAV_RS22890, ppsA, ppc, lldD, ACAV_RS15870, ACAV_RS02420, ACAV_RS05265, ACAV_RS23560, gloB, ACAV_RS02275, gloA, ACAV_RS10060